EMBL GEMs Lascolabacillus massiliensis SIT8: Inorganic Ion Transport and Metabolism
Organism: Lascolabacillus massiliensis SIT8
22 reactions and 16 genes.
The model file names no subsystems; reactions are grouped by the subsystem or pathway that their identifiers have in BiGG, VMH, KEGG or MetaCyc, so a group may be only a fragment of its pathway.

- H+ [cytosol] + 2 Chloride [periplasm] → 2 Chloride [cytosol] + H+ [periplasm]. Chloride transport out via proton antiport (2:1) (periplasm), encoded by WP_053826755.1.
- Co2+ [cytosol] + H+ [periplasm] → H+ [cytosol] + Co2+ [periplasm]. Cobalt (Co+2) transport out via proton antiport (periplasm), encoded by WP_045090050.1.
- Cu2+ [periplasm] → Cu2+ [cytosol]. Copper transport in via permease (no H+), no gene assigned.
- H+ [periplasm] + Potassium [periplasm] → H+ [cytosol] + Potassium [cytosol]. Potassium transport in via proton symport (periplasm), encoded by WP_045089643.1.
- ATP [cytosol] + H2O [cytosol] + Magnesium [periplasm] → ADP [cytosol] + H+ [cytosol] + Magnesium [cytosol] + Phosphate [cytosol]. Magnesium (Mg+2) ABC transporter (ubtake, periplasm) (EC 3.6.3.2), encoded by WP_045088780.1 or WP_045090913.1 or WP_053825989.1.
- Mn2+ [cytosol] + H+ [periplasm] → H+ [cytosol] + Mn2+ [periplasm]. Manganese (Mn+2) transport out via proton antiport (periplasm), encoded by WP_045090050.1.
- Sodium [cytosol] + 2 H+ [periplasm] → 2 H+ [cytosol] + Sodium [periplasm]. Sodium proton antiporter (H:NA is 2) (periplasm), encoded by WP_053827205.1.
- Sodium [cytosol] + H+ [periplasm] → H+ [cytosol] + Sodium [periplasm]. Sodium transport out via proton antiport (cytoplasm to periplasm), encoded by WP_053825875.1.
- Ammonium [periplasm] ⇌ Ammonium [cytosol]. Ammonia reversible transport (periplasm), encoded by WP_082331580.1 (can also be spontaneous).
- Nickel [cytosol] + H+ [periplasm] → H+ [cytosol] + Nickel [periplasm]. Nickle (Ni+2) transport out via proton antiport (periplasm), encoded by WP_045090050.1.
- Nitric oxide [periplasm] ⇌ Nitric oxide [cytosol]. NO transport (diffusion), spontaneous (no gene).
- ATP [cytosol] + H2O [cytosol] + Phosphate [periplasm] → ADP [cytosol] + H+ [cytosol] + 2 Phosphate [cytosol]. Phosphate transport via ABC system (uptake, periplasm) (EC 3.6.3.27), encoded by WP_045089667.1 and WP_045090900.1 and WP_053826253.1 and WP_053826401.1.
- ATP [cytosol] + H2O [cytosol] + Salmochelin-S4-Fe-III [periplasm] → ADP [cytosol] + H+ [cytosol] + Phosphate [cytosol] + Salmochelin-S4-Fe-III [cytosol]. Salmochelin S4 Fe III transport via ABC system periplasm, no gene assigned.
- Reduced riboflavin + 2 Salmochelin-S4-Fe-III → 2 Fe2+ + 2 H+ + Riboflavin + 2 Salmochelin-S4 in the cytosol. Salmochelin S4 Fe III reduction Fe III unloading, no gene assigned.
- Fe2+ [cytosol] + H+ [periplasm] → H+ [cytosol] + Fe2+ [periplasm]. Iron (Fe+2) transport out via proton antiport (periplasm), encoded by WP_045090050.1.
- ATP [cytosol] + H2O [cytosol] + Fe2+ [periplasm] → ADP [cytosol] + Fe2+ [cytosol] + H+ [cytosol] + Phosphate [cytosol]. Iron (II) transport via ABC system (periplasm), encoded by WP_045089866.1 or WP_053825924.1.
- H+ [periplasm] + Salmochelin-S4 [periplasm] → H+ [cytosol] + Salmochelin-S4 [extracellular space]. Salmochelin S4 transport secretion periplasm, no gene assigned.
- H+ [periplasm] + Sulfate [periplasm] → H+ [cytosol] + Sulfate [cytosol]. Sulfate transport in via proton symport (periplasm to cytoplasm), no gene assigned.
- ATP [cytosol] + H2O [cytosol] + Zinc [cytosol] → ADP [cytosol] + H+ [cytosol] + Phosphate [cytosol] + Zinc [periplasm]. Zinc (Zn+2) ABC transporter, efflux (periplasm) (EC 3.6.3.5), encoded by WP_053826330.1.
- Zinc [cytosol] + H+ [periplasm] → H+ [cytosol] + Zinc [periplasm]. Zinc (Zn+2) transport out via proton antiport (periplasm), encoded by WP_045090050.1.
- Cadmium [cytosol] + H+ [periplasm] → H+ [cytosol] + Cadmium [periplasm]. Cadmium (Cd+2) transport out via proton antiport (periplasm), encoded by WP_045090050.1.
- Cadmium [periplasm] → Cadmium [cytosol]. Cadmium (+2) transport in via permease (no H+), no gene assigned.

Genes: WP_045090050.1, WP_053826755.1, WP_045089866.1, WP_053825924.1, WP_045089643.1, WP_045088780.1, WP_045090913.1, WP_053825989.1, WP_053827205.1, WP_053825875.1, WP_082331580.1, WP_045089667.1, WP_045090900.1, WP_053826253.1, WP_053826401.1, WP_053826330.1